Organism: Saccharomyces cerevisiae S288C
Source: YMDB

## Proteins
Probable 1-acyl-sn-glycerol-3-phosphate acyltransferase (SLC1, YDL052C, P33333); Glycerol-3-phosphate O-acyltransferase 1 (GPT1, YBL011W, P32784); Glycerol-3-phosphate O-acyltransferase 2 (GPT2, YKR067W, P36148); Lysophospholipid acyltransferase (ALE1, YOR175C, Q08548); CDP-diacylglycerol--glycerol-3-phosphate 3-phosphatidyltransferase (PGS1, YCL004W, P25578); Phosphatidate cytidylyltransferase (CDS1, YBR029C, P38221); Cardiolipin synthase (CRD1, YDL142C, Q07560); Lipase 5 (TGL5, YOR081C, Q12043); Lipase 4 (TGL4, YKR089C, P36165); Phosphatidylglycerophosphatase GEP4, mitochondrial (GEP4, YHR100C, P38812); Taz1p (N1NWI7); Cld1p (N1P9W4); Mitochondrial distribution and morphology protein 35 (MDM35, YKL053C-A, O60200); Mitochondrial distribution and morphology protein 10 (MDM10, YAL010C, P18409); Maintenance of mitochondrial morphology protein 1 (MMM1, YLL006W, P41800); Mitochondrial distribution and morphology protein 34 (MDM34, YGL219C, P53083); Phosphatidate cytidylyltransferase, mitochondrial (TAM41, YGR046W, P53230); Protein UPS1, mitochondrial (UPS1, YLR193C, Q05776); Lysophosphatidic acid:oleoyl-CoA acyltransferase 1 (LOA1, YPR139C, Q06508); Mitochondrial distribution and morphology protein 12 (MDM12, YOL009C, Q92328)

## Metabolites
Coenzyme A; Glycerol 3-phosphate; Pyrophosphate; LPA(16:0/0:0); Cytidine triphosphate; Palmityl-CoA; Dihydroxyacetone phosphate; Cytidine monophosphate; NADPH; NADP; hexadec-2-enoyl-CoA; palmitoyl-CoA; hydron; water; phosphate; PA(16:0/16:1(9Z)); CL(14:0/18:1(11Z)/20:1(13Z)/20:1(11Z)); 1-MLCL(0:0/16:0/16:0/16:0); 2-MLCL(16:0/16:0/16:0/0:0); CDP-DG(14:0/18:1(11Z)); CDP-DG(20:1(13Z)/20:1(11Z)); PA(14:0/18:1(11Z)); PGP(14:0/18:1(11Z)); PG(14:0/18:1(11Z)); Glycerone phosphate

## Reactions of these enzymes among the pathway's metabolites
1. PA(14:0/18:1(11Z)) + Hydrogen Ion + Cytidine triphosphate => Pyrophosphate + CDP-DG(14:0/18:1(11Z)); enzyme: Phosphatidate cytidylyltransferase (CDS1), Phosphatidate cytidylyltransferase, mitochondrial (TAM41)
2. CDP-DG(14:0/18:1(11Z)) + Glycerol 3-phosphate => PGP(14:0/18:1(11Z)) + Hydrogen Ion + Cytidine monophosphate; enzyme: CDP-diacylglycerol--glycerol-3-phosphate 3-phosphatidyltransferase (PGS1)
3. PGP(14:0/18:1(11Z)) + Water => Phosphate + PG(14:0/18:1(11Z)); enzyme: Phosphatidylglycerophosphatase GEP4, mitochondrial (GEP4)
4. PG(14:0/18:1(11Z)) + CDP-DG(20:1(13Z)/20:1(11Z)) => Cytidine monophosphate + Hydrogen Ion + CL(14:0/18:1(11Z)/20:1(13Z)/20:1(11Z)); enzyme: Cardiolipin synthase (CRD1)
5. CL(14:0/18:1(11Z)/20:1(13Z)/20:1(11Z)) => 1-MLCL(0:0/16:0/16:0/16:0); enzyme: Cld1p (N1P9W4)
6. 2-MLCL(16:0/16:0/16:0/0:0) => CL(14:0/18:1(11Z)/20:1(13Z)/20:1(11Z)); enzyme: Taz1p (N1NWI7)

Pathway: Cardiolipin Biosynthesis CL(14:0/18:1(11Z)/20:1(13Z)/20:1(11Z)) (PW009286)